One subsystem of Gut microbiome atlas model msp_0438, a genome-scale metabolic model of Bacteroides sp. UBA7116 & UBA7052 (metagenomic species pangenome msp_0438): 16 reactions.
The model file names no subsystems; reactions are grouped by the subsystem or pathway that their identifiers have in BiGG, VMH, KEGG or MetaCyc, so a group may be only a fragment of its pathway.

1. beta-D-Glucoside glucohydrolase, EC 3.2.1.21
   H2O + CELB => 2 beta-D-Glucose  (cytosol)

2. 1,4-beta-D-Glucan glucohydrolase, EC 3.2.1.74, 3.2.1.21
   H2O + CELB => 2 D-Glucose  (cytosol)

3. Cellobiose:orthophosphate alpha-D-glucosyltransferase, EC 2.4.1.20
   Phosphate + H+ + CELB <=> D-Glucose + Glucose-1-phosphate  (cytosol)

4. Amylomaltase (maltotriose), EC 2.4.1.25
   Maltose + Amylotriose <=> D-Glucose + Maltotetraose  (cytosol)

5. Amylomaltase (maltotetraose), EC 2.4.1.25
   Maltose + Maltotetraose <=> D-Glucose + Maltopentaose  (cytosol)

6. Amylomaltase (maltopentaose), EC 2.4.1.25
   Maltose + Maltopentaose <=> D-Glucose + Maltohexaose  (cytosol)

7. ATP:alpha-D-glucose-1-phosphate adenyltransferase, EC 2.7.7.27
   ATP + Glucose-1-phosphate <=> PPi + ADPglucose  (cytosol)

8. 1,4-alpha-D-Glucan:orthophosphate alpha-D-glucosyltransferase, EC 2.4.1.1
   Phosphate + H+ + Starch <=> Glucose-1-phosphate + Amylose  (cytosol)

9. UDP-D-glucuronate carboxy-lyase, EC 4.1.1.35
   H+ + UDPglucuronate <=> CO2 + UDP-xylose  (cytosol)

10. UDPglucuronate 4-epimerase, EC 5.1.3.6
   UDPglucuronate <=> UDPgalacturonate  (cytosol)

11. beta-D-Glucose 1-phosphate 1,6-phosphomutase, EC 5.4.2.6
   beta-D-Glucose 1-phosphate <=> beta-D-Glucose 6-phosphate  (cytosol)

12. Dextrin 6-alpha-D-glucanohydrolase, EC 3.2.1.33
   H2O + Starch => D-Glucose + Amylose  (cytosol)

13. Cyclomaltodextrin dextrin-hydrolase (decyclizing), EC 3.2.1.54
   H2O + Cyclomaltodextrin => Maltodextrin  (cytosol)

14. D-Glucoside glucohydrolase, EC 3.2.1.21
   H2O + D-Glucoside => D-Glucose + ROH  (cytosol)

15. 1,4-alpha-D-Glucan maltohydrolase, EC 3.2.1.2
   Starch => 4 D-Glucose + Maltose  (cytosol)

16. alpha-D-Glucoside glucohydrolase, EC 3.2.1.20
   H2O + Maltose => 2 D-Glucose  (cytosol)

Subsystem: Starch and sucrose metabolism